A KEGG organism pathway
Organism: Levilactobacillus brevis KB290 (Prokaryotes > Bacteria > Bacilli > Levilactobacillus)
Derived from the reference map by orthology, which does not show that the pathway is active here.
Only part of this genome's gene assignments is listed here.

[Genes]
LVISKB_0929: DNA polymerase I [K02335; EC 2.7.7.7]
LVISKB_1339: uncharacterized protein yqeN [K02340; EC 2.7.7.7]

This pathway is DNA replication - Levilactobacillus brevis KB290.
KEGG pathway lbk03030
Class: Genetic Information Processing > Replication and repair
